mbry_add_c0_from_modelseed (xinlia/BuildGEM): Sulfur metabolism
Organism: Methylocystis bryophila
11 reactions and 13 genes.
The model file names no subsystems; reactions are grouped by the subsystem or pathway that their identifiers have in BiGG, VMH, KEGG or MetaCyc, so a group may be only a fragment of its pathway.

1. 3'-Phospho-5'-adenylyl sulfate 3'-phosphohydrolase (rxn00360_c0), EC 3.1.3.7
   H2O + 3-phosphoadenylylsulfate => Phosphate + APS  (cytosol)
   Genes: B1812_11865

2. adenosine 3',5'-bisphosphate,sulfite:oxidized-thioredoxin oxidoreductase (3'-phosphoadenosine-5'-phosphosulfate -forming) (rxn05239_c0), EC 1.8.4.8
   3-phosphoadenylylsulfate + trdrd => Adenosine 3-5-bisphosphate + H+ + Sulfite + trdox  (cytosol)
   Genes: B1812_19075

3. hydrogen-sulfide:NADP+ oxidoreductase (rxn00623_c0), EC 1.8.1.2, 1.8.2.2
   3 H2O + 3 NADP + H2S <=> 3 NADPH + 3 H+ + Sulfite  (cytosol)
   Genes: B1812_19085

4. nan (rxn40080_c0)
   Dimethyl sulfone + 2 O2 + 2 FMNH2 => methanesulfonate + 2 H2O + 2 FMN + Formaldehyde + H+  (cytosol)
   Genes: B1812_04410 or B1812_04435

5. methanesulfonate,NADH:oxygen oxidoreductase (rxn16355_c0), EC 1.14.13.111
   NADH + O2 + H+ + methanesulfonate => H2O + NAD + Formaldehyde + Sulfite  (cytosol)
   Genes: B1812_07855

6. FMNH2-dependent monooxygenase (methanesulfonate) (rxn08468_c0), EC 1.14.14.34
   O2 + FMNH2 + methanesulfonate => H2O + FMN + Formaldehyde + Sulfite  (cytosol)
   Genes: B1812_04410 or B1812_04425

7. Methanethiol:oxygen oxidoreductase (rxn01350_c0), EC 1.8.3.4
   H2O + O2 + MTTL => H2O2 + Formaldehyde + H+ + H2S  (cytosol)
   Genes: B1812_14370

8. sulfide:quinone oxidoreductase (rxn40041_c0), EC 1.8.5.-
   H2S + C15602 + H+ => (Sulfide)n + Reduced quinone  (cytosol)
   Genes: B1812_04910

9. thiosulfate:cyanide sulfurtranserase (rxn01416_c0), EC 2.8.1.1
   HCN + H2S2O3 => Thiocyanate + H+ + Sulfite  (cytosol)
   Genes: B1812_03870 or B1812_08070

10. nan (rxn40040_c0)
   5 H2O + 8 Cytochrome c3+ + H2S2O3 => 2 Sulfate + 11 H+ + 8 Cytochrome c2+  (cytosol)
   Genes: B1812_05540 or B1812_19020

11. alkanesulfonate, reduced-FMN:oxygen oxidoreductase (rxn07204_c0), EC 1.14.14.5
   Alkanesulfonate + O2 + FMNH2 => H2O + FMN + Sulfite + RCHO  (cytosol)
   Genes: B1812_04410 or B1812_04425

Genes: B1812_19085, B1812_11865, B1812_19075, B1812_04410, B1812_04435, B1812_07855, B1812_04425, B1812_14370, B1812_04910, B1812_03870, B1812_08070, B1812_05540, B1812_19020